D-galactose degradation I (Leloir pathway) in an organism or community that the file does not name
Subsystem of Coprosoma_intestinipullorum_corn_gapFilled_adapted (ParkinsonLab/Chicken_microbiome), a genome-scale metabolic model of an organism or community that the file does not name. It holds 5 reactions and 1 gene.

reaction | equation | compartment | EC | gene rule | PMID
rxn00704_c0: alpha-D-Glucose 1-phosphate 1,6-phosphomutase | Glucose-1-phosphate ⇌ D-glucose-6-phosphate | cytosol | 5.4.2.2, 2.7.5.1 | k141_175_2373_3698 | -
rxn00778_c0: D-Ribose 1,5-phosphomutase | Ribose 1-phosphate ⇌ ribose-5-phosphate | cytosol | 5.4.2.2, 2.7.5.1 | k141_175_2373_3698 | -
rxn02379_c0: alpha-D-Hexose 1-phosphate 1,6-phosphomutase | alpha-D-Hexose 1-phosphate ⇌ alpha-D-Hexose 6-phosphate | cytosol | 5.4.2.2, 2.7.5.1 | k141_175_2373_3698 | -
rxn12204_c0: alpha-D-glucose 1,6-phosphomutase | Glucose-1-phosphate ⇌ beta-D-Glucose 6-phosphate | cytosol | 5.4.2.2, 2.7.5.1 | k141_175_2373_3698 | -
rxn15115_c0: D-Ribose 1,5-phosphomutase | Ribose 1-phosphate ⇌ alpha-D-Ribose 5-phosphate | cytosol | 5.4.2.2, 2.7.5.1 | k141_175_2373_3698 | -